AGORA2 Campylobacter jejuni subsp jejuni 1997 11: Lipopolysaccharide biosynthesis
Organism: Campylobacter jejuni subsp jejuni 1997 11
30 reactions and 20 genes.

1. 3-deoxy-D-manno-octulosonic-acid 8-phosphate synthease, reversible, EC 2.5.1.55
   D-Arabinose 5-phosphate + H2O + Phosphoenolpyruvate ⇌ 3-Deoxy-D-manno-octulosonate 8-phosphate + phosphate  (cytosol)
   Genes: CJE23_RS03340

2. 3-deoxy-manno-octulosonate-8-phosphatase, EC 3.1.3.45
   H2O + 3-Deoxy-D-manno-octulosonate 8-phosphate → 3-Deoxy-D-manno-2-octulosonate + phosphate  (cytosol)
   Genes: WP_002855194.1 or CJE23_RS05030

3. 3-deoxy-manno-octulosonate cytidylyltransferase, EC 2.7.7.38
   CTP + 3-Deoxy-D-manno-2-octulosonate → CMP-3-deoxy-D-manno-octulosonate + Diphosphate  (cytosol)
   Genes: (WP_002856736.1 or CJE23_RS03010) or (CJE23_RS04695 or WP_002856027.1)

4. 3-deoxy-D-manno-octulosonic acid transferase, EC 2.4.99.13
   CMP-3-deoxy-D-manno-octulosonate + KDO-lipid IV(A) ⇌ CMP + H+ + KDO(2)-lipid IV(A)  (cytosol)

5. Endotoxin Synthesis (lauroyl transferase), EC 2.3.1.-
   Dodecanoyl-ACP (n-C12:0ACP) + KDO(2)-lipid IV(A) → acyl carrier protein + KDO(2)-lipid IV(A) with laurate  (cytosol)
   Genes: CJE23_RS01505

6. Endotoxin Synthesis (myristoyl transferase), EC 2.3.1.-
   KDO(2)-lipid IV(A) with laurate + Myristoyl-ACP (n-C14:0ACP) → acyl carrier protein + KDO(2)-lipid (A)  (cytosol)

7. heptosyltransferase I (LPS core synthesis), EC 2.4.1.-
   ADP-L-glycero-D-manno-heptose + KDO(2)-lipid (A) → ADP + H+ + heptosyl-kdo2-lipidA  (cytosol)
   Genes: WP_002855693.1 or CJE23_RS01510

8. heptosyltransferase II (LPS core synthesis), EC 2.4.1.-
   ADP-L-glycero-D-manno-heptose + heptosyl-kdo2-lipidA → ADP + H+ + heptosyl-heptosyl-kdo2-lipidA  (cytosol)
   Genes: CJE23_RS01885

9. LPS heptose kinase I (LPS core synthesis), EC 2.7.1.166
   ATP + heptosyl-heptosyl-kdo2-lipidA → ADP + H+ + phospho-heptosyl-heptosyl-kdo2-lipidA  (cytosol)

10. heptosyltransferase III (LPS core synthesis), EC 2.4.1.-
   ADP-L-glycero-D-manno-heptose + phospho-heptosyl-heptosyl-kdo2-lipidA → ADP + H+ + heptosyl-phospho-heptosyl-heptosyl-kdo2-lipidA  (cytosol)

11. LPS heptose kinase II (LPS core synthesis), EC 2.7.1.167
   ATP + heptosyl-phospho-heptosyl-heptosyl-kdo2-lipidA → ADP + H+ + phospho-heptosyl-phospho-heptosyl-heptosyl-kdo2-lipidA  (cytosol)

12. 3-deoxy-D-manno-octulosonic acid transferase III (LPS core biosynthesis), EC 2.4.99.12
   CMP-3-deoxy-D-manno-octulosonate + phospho-heptosyl-phospho-heptosyl-heptosyl-kdo2-lipidA → CMP + H+ + kdo-phospho-heptosyl-phospho-heptosyl-heptosyl-kdo2-lipidA  (cytosol)

13. rhamnosyltransferase I (LPS core biosynthesis), EC 2.4.1.-
   dTDP-L-rhamnose + kdo-phospho-heptosyl-phospho-heptosyl-heptosyl-kdo2-lipidA → dTDP + H+ + inner core oligosaccharide lipid A (E coli)  (cytosol)

14. glucosyltransferase I (LPS core synthesis), EC 2.4.1.-
   inner core oligosaccharide lipid A (E coli) + UDPglucose → glucosyl-inner core oligosaccharide lipid A + H+ + UDP  (cytosol)

15. galactosyltransferase I (LPS core synthesis), EC 2.4.1.-
   glucosyl-inner core oligosaccharide lipid A + UDPglucose → galactosyl-glucosyl-inner core oligosaccharide lipid A + H+ + UDP  (cytosol)

16. glucosyltransferase II (LPS core synthesis), EC 2.4.1.-
   galactosyl-glucosyl-inner core oligosaccharide lipid A + UDPglucose → glucosyl-galactosyl-glucosyl-inner core oligosaccharide lipid A + H+ + UDP  (cytosol)

17. glucosyltransferase III (LPS core synthesis), EC 2.4.1.-
   glucosyl-galactosyl-glucosyl-inner core oligosaccharide lipid A + UDPglucose → glucosyl-glucosyl-galactosyl-glucosyl-inner core oligosaccharide lipid A + H+ + UDP  (cytosol)

18. heptosyltransferase IV (LPS core synthesis), EC 2.4.1.56
   ADP-L-glycero-D-manno-heptose + glucosyl-glucosyl-galactosyl-glucosyl-inner core oligosaccharide lipid A → ADP + core oligosaccharide lipid A + H+  (cytosol)

19. 3-deoxy-D-manno-octulosonic acid transferase, EC 2.4.99.12
   CMP-3-deoxy-D-manno-octulosonate + 2,3,23-Tetrakis(beta-hydroxymyristoyl)-D-glucosaminyl-1,6-beta-D-glucosamine 1,4-bisphosphate → CMP + H+ + KDO-lipid IV(A)  (cytosol)

20. sedoheptulose 7-phosphate isomerase (reversible), EC 5.3.1.-
   Sedoheptulose 7-phosphate ⇌ D-Glycero-D-manno-heptose 7-phosphate  (cytosol)

21. D-glycero-D-manno-heptose 7-phosphate kinase, EC 2.7.1.167, 2.7.7.70
   ATP + D-Glycero-D-manno-heptose 7-phosphate → ADP + D-Glycero-D-manno-heptose 1,7-bisphosphate + H+  (cytosol)

22. D-glycero-D-manno-heptose 1,7-bisphosphate phosphatase, EC 3.1.3.82, 3.1.3.83
   D-Glycero-D-manno-heptose 1,7-bisphosphate + H2O → D-Glycero-D-manno-heptose 1-phosphate + phosphate  (cytosol)
   Genes: CJE23_RS01865

23. D-glycero-D-manno-hepose 1-phosphate adenyltransferase, EC 2.7.1.167, 2.7.7.70
   ATP + D-Glycero-D-manno-heptose 1-phosphate + H+ → ADP-D-glycero-D-manno-heptose + Diphosphate  (cytosol)

24. ADP-D-glycero-D-manno-heptose epimerase, EC 5.1.3.20
   ADP-D-glycero-D-manno-heptose → ADP-L-glycero-D-manno-heptose  (cytosol)
   Genes: CJE23_RS01870

25. dTDP-4-dehydrorhamnose reductase, reversible, EC 1.1.1.133
   dTDP-4-dehydro-6-deoxy-L-mannose(2-) + H+ + NADPH ⇌ dTDP-L-rhamnose + NADP+  (cytosol)

26. UDP-3-O-acetylglucosamine deacetylase, EC 3.5.1.108
   H2O + UDP-3-O-(3-hydroxytetradecanoyl)-N-acetylglucosamine → Acetate + UDP-3-O-(3-hydroxytetradecanoyl)-D-glucosamine  (cytosol)
   Genes: CJE23_RS02545 or WP_002854588.1

27. UDP-3-O-(3-hydroxymyristoyl)glucosamine acyltransferase, EC 2.3.1.191
   (R)-3-Hydroxytetradecanoyl-[acyl-carrier protein] + UDP-3-O-(3-hydroxytetradecanoyl)-D-glucosamine → acyl carrier protein + H+ + UDP-2,3-bis(3-hydroxytetradecanoyl)glucosamine  (cytosol)
   Genes: CJE23_RS03915

28. Lipid A disaccaride synthase, EC 2.4.1.182
   2,3-Bis(3-hydroxytetradecanoyl)-beta-D-glucosaminyl 1-phosphate + UDP-2,3-bis(3-hydroxytetradecanoyl)glucosamine → H+ + Lipid A Disaccharide + UDP  (cytosol)
   Genes: CJE23_RS03120 or WP_002857351.1

29. Tetraacyldisaccharide 4kinase, EC 2.7.1.130
   ATP + Lipid A Disaccharide → ADP + H+ + 2,3,23-Tetrakis(beta-hydroxymyristoyl)-D-glucosaminyl-1,6-beta-D-glucosamine 1,4-bisphosphate  (cytosol)
   Genes: WP_002856993.1 or CJE23_RS03020

30. UDP-sugar hydrolase, EC 3.6.1.45
   H2O + UDP-2,3-bis(3-hydroxytetradecanoyl)glucosamine → 2 H+ + 2,3-Bis(3-hydroxytetradecanoyl)-beta-D-glucosaminyl 1-phosphate + UMP  (cytosol)

Genes: CJE23_RS01870, CJE23_RS01505, CJE23_RS01865, WP_002855693.1, CJE23_RS01510, CJE23_RS01885, WP_002856736.1, CJE23_RS03010, CJE23_RS04695, WP_002856027.1, WP_002855194.1, CJE23_RS05030, CJE23_RS03340, CJE23_RS03120, WP_002857351.1, WP_002856993.1, CJE23_RS03020, CJE23_RS03915, CJE23_RS02545, WP_002854588.1